Path2Models BMID000000141718: Isoquinoline alkaloid biosynthesis
Organism: Rhizobium meliloti (strain 1021)
3 reactions and 9 genes.
The model assigns no subsystems; reactions are grouped by the KEGG pathway of their KEGG reaction, so a group may be only a fragment of its pathway. Arrows are two-way because the pipeline did not curate directions.

- H2O + dopamine + dioxygen ⇌ 3,4-dihydroxyphenylacetaldehyde + NH4(+) + hydrogen peroxide in the intracellular. 4-(2-Aminoethyl)-1,2-benzenediol:oxygen oxidoreductase(deaminating)(flavin-containing) (EC 1.4.3.21, 1.4.3.4, 1.4.3.6, 1.4.9.2), encoded by SM_b21110 or MetaCyc_GJF6_4126_MONOMER.
- H(+) + H2O + dioxygen + L-tyrosine zwitterion ⇌ H(+) + NH4(+) + 3-(4-hydroxyphenyl)pyruvate + hydrogen peroxide in the intracellular. L-Tyrosine:oxygen oxidoreductase (deaminating) (EC 1.4.3.2), encoded by SMa0387 or SMc00387 or SMc00710 or SMc01578 or SMc02393 or SMc03885 or SMc04386.
- 2-oxoglutarate + L-tyrosine zwitterion ⇌ 3-(4-hydroxyphenyl)pyruvate + L-glutamate in the intracellular. L-tyrosine:2-oxoglutarate aminotransferase (EC 2.6.1.1, 2.6.1.5, 2.6.1.57, 2.6.1.9), encoded by SMc01578 or SMc04386 or SMa0387 or SMc00710 or SMc02393 or SMc03885 or SMc00387.